# ABC transporters - Rhizobium leguminosarum bv. trifolii WSM1325
KEGG pathway rlg02010
Organism: Rhizobium leguminosarum bv. trifolii WSM1325 (Prokaryotes > Bacteria > Alphaproteobacteria > Rhizobium)
Derived from the reference map by orthology, which does not show that the pathway is active here.
Class: Environmental Information Processing > Membrane transport

The ATP-binding cassette (ABC) transporters form one of the largest known protein families, and are widespread in bacteria, archaea, and eukaryotes. They couple ATP hydrolysis to active transport of a wide variety of substrates such as ions, sugars, lipids, sterols, peptides, proteins, and drugs. The structure of a prokaryotic ABC transporter usually consists of three components; typically two integral membrane proteins each having six transmembrane segments, two peripheral proteins that bind and hydrolyze ATP, and a periplasmic (or lipoprotein) substrate-binding protein. Many of the genes for the three components form operons as in fact observed in many bacterial and archaeal genomes. On the other hand, in a typical eukaryotic ABC transporter, the membrane spanning protein and the ATP-binding protein are fused, forming a multi-domain protein with the membrane-spanning domain (MSD) and the nucleotide-binding domain (NBD).

Interactions and regulation (reference wiring, genes placed by orthology):
Key: -> activation, -| inhibition, => induced expression, =| repressed expression, --- binding, -+- dissociation, ..> indirect effect, -/- lost interaction, ... state change.
Sulfate/Thiosulfate is linked to the complex of Rleg_6758 [cysA] + Rleg_6757 [cysW] + Rleg_6756 [cysU] (relation type not given)
Orthophosphate is linked to the complex of Rleg_0181 [pstB]/Rleg_1335 [pstB] + Rleg_0180 [pstA]/Rleg_1334 [pstA] + Rleg_0179 [pstC]/Rleg_1333 [pstC] + Rleg_0178 [pstS]/Rleg_1332 [pstS] (relation type not given)
Nitrate/Nitrite/Cyanate is linked to the complex of Rleg_6459 [nrtC] + Rleg_6460 [nrtB] + Rleg_6461 [nrtA] (relation type not given)
Orthophosphoric monoester is linked to the complex of Rleg_4431 [phnC] + Rleg_4428 [phnE]/Rleg_4429 [phnE] + Rleg_4430 [phnD] (relation type not given)
Lipopolysaccharide is linked to the complex of Rleg_0451 [wzt]/Rleg_3196 [wzt] + Rleg_0450 [wzm]/Rleg_3197 [wzm] (relation type not given)
Alkanesulfonate is linked to the complex of Rleg_6405 [ssuB] group (Rleg_6405 [ssuB], Rleg_2303 [ssuB], Rleg_3009 [ssuB], Rleg_5062 [ssuB]) + Rleg_2304 [ssuC] group (Rleg_2304 [ssuC], Rleg_3008 [ssuC], Rleg_6406 [ssuC], Rleg_5061 [ssuC]) + Rleg_1635 [ssuA] group (Rleg_1635 [ssuA], Rleg_4368 [ssuA], Rleg_2306 [ssuA], Rleg_3007 [ssuA], Rleg_6407 [ssuA], Rleg_5063 [ssuA]) (relation type not given)
Octopine/Nopaline is linked to the complex of Rleg_6912 [occP] + Rleg_6914 [occQ] + Rleg_6913 [occM] + Rleg_6915 [occT] (relation type not given)
Lipo-oligosaccharide is linked to the complex of Rleg_4919 [nodI] + Rleg_4920 [nodJ] (relation type not given)
Spermidine/Putrescine is linked to the complex of Rleg_6033 [potA] + Rleg_6035 [potB] + Rleg_6034 [potC] + Rleg_6036 [potD] (relation type not given)
Fe3+ is linked to the complex of Rleg_4110 [afuC]/Rleg_2734 [afuC]/Rleg_6063 [afuC] + Rleg_2735 [afuB]/Rleg_6062 [afuB]/Rleg_4111 [afuB] + Rleg_2736 [afuA] group (Rleg_2736 [afuA], Rleg_6060 [afuA], Rleg_6061 [afuA], Rleg_4112 [afuA], Rleg_3637 [afuA]) (relation type not given)
Molybdate is linked to the complex of Rleg_4204 [modC] + Rleg_4203 [modB] + Rleg_4202 [modA] (relation type not given)
L-Cystine is linked to the complex of Rleg_4165 [tcyC] + Rleg_4164 [tcyB] + Rleg_4163 [tcyA] (relation type not given)
L-Amino acid is linked to the complex of Rleg_1757 [aapP] + Rleg_1758 [aapM] + Rleg_1759 [aapQ] + Rleg_1760 [aapJ] (relation type not given)
L-Cystine is linked to the complex of Rleg_0670 [tcyN] + Rleg_0673 [tcyM] + Rleg_0672 [tcyL] + Rleg_0671 [tcyK] (relation type not given)
Lipoprotein is linked to the complex of Rleg_1373 [lolD] + Rleg_1372 [lolC_E_F] (relation type not given)
Putrescine is linked to the complex of Rleg_0410 [potI] + Rleg_0408 [potG] + Rleg_0407 [potF] + Rleg_0409 [potH] (relation type not given)
Lipopolysaccharide is linked to the complex of Rleg_0063 [lptB] + Rleg_1211 [lptG] + Rleg_1212 [lptF] (relation type not given)
Heme is linked to the complex of Rleg_4062 [ccmA] + Rleg_4063 [ccmB] + Rleg_4064 [ccmC] (relation type not given)
Maltose/Maltodextrin is linked to Rleg_3749 [malK] group (Rleg_3749 [malK], Rleg_3776 [malK], Rleg_6630 [malK], Rleg_5080 [malK], Rleg_4348 [malK], Rleg_2649 [malK], Rleg_2902 [malK], Rleg_3427 [malK], Rleg_5678 [malK], Rleg_3906 [malK], Rleg_1888 [malK], Rleg_2334 [msmX], Rleg_1485 [msmX], Rleg_5360 [msmX], Rleg_4747 [msmX], Rleg_6524 [msmX], Rleg_4944 [msmX], Rleg_6354 [msmX], Rleg_3398 [msmX], Rleg_6535 [msmX], Rleg_5221 [msmX], Rleg_5388 [msmX], Rleg_2430 [msmX], Rleg_5695 [msmX], Rleg_6762 [msmX], Rleg_4721 [msmX], Rleg_4866 [msmX], Rleg_5338 [msmX], Rleg_0283 [msmX], Rleg_1869 [msmX], Rleg_2431 [msmX], Rleg_2287 [msmX], Rleg_6159 [msmX], Rleg_4985 [msmX], Rleg_4984 [msmX], Rleg_4710 [msmX], Rleg_5050 [msmX], Rleg_3783 [msmX]) (relation type not given)
Betaine/Choline/L-Proline is linked to the complex of Rleg_3094 [proV]/Rleg_4820 [proV]/Rleg_4838 [proV] + Rleg_4839 [proW] group (Rleg_4839 [proW], Rleg_4821 [proW], Rleg_3093 [proW], Rleg_4840 [proW]) + Rleg_3092 [proX] group (Rleg_3092 [proX], Rleg_2382 [proX], Rleg_4822 [proX], Rleg_4837 [proX]) (relation type not given)
Betaine/Choline/L-Proline is linked to the complex of Rleg_0149 [opuA] + Rleg_0148 [opuBD]/Rleg_0150 [opuBD] + Rleg_0151 [opuC] (relation type not given)
Galactose oligosaccharide/Cyclomaltodextrin/Maltodextrin is linked to Rleg_3749 [malK] group (relation type not given)
L-Valine/L-Leucine/L-Isoleucine is linked to the complex of Rleg_3325 [livF] group (Rleg_3325 [livF], Rleg_3479 [livF], Rleg_6727 [livF], Rleg_4799 [livF], Rleg_5537 [livF]) + Rleg_3326 [livG] group (Rleg_3326 [livG], Rleg_3478 [livG], Rleg_6728 [livG], Rleg_5538 [livG], Rleg_4800 [livG]) + Rleg_3327 [livM] group (Rleg_3327 [livM], Rleg_3477 [livM], Rleg_4797 [livM], Rleg_6725 [livM], Rleg_5535 [livM]) + Rleg_1227 [livH] group (Rleg_1227 [livH], Rleg_3328 [livH], Rleg_3476 [livH], Rleg_6726 [livH], Rleg_5536 [livH], Rleg_4798 [livH]) + Rleg_3099 [livK] group (Rleg_3099 [livK], Rleg_3323 [livK], Rleg_3475 [livK], Rleg_2124 [livK], Rleg_6729 [livK], Rleg_5539 [livK], Rleg_4801 [livK], Rleg_6645 [livK]) (relation type not given)
Melibiose/Raffinose/Isomaltotriose is linked to the complex of Rleg_2334 [msmX] group (Rleg_2334 [msmX], Rleg_1485 [msmX], Rleg_5360 [msmX], Rleg_4747 [msmX], Rleg_6524 [msmX], Rleg_4944 [msmX], Rleg_6354 [msmX], Rleg_3398 [msmX], Rleg_6535 [msmX], Rleg_5221 [msmX], Rleg_5388 [msmX], Rleg_2430 [msmX], Rleg_5695 [msmX], Rleg_6762 [msmX], Rleg_4721 [msmX], Rleg_4866 [msmX], Rleg_5338 [msmX], Rleg_0283 [msmX], Rleg_1869 [msmX], Rleg_2431 [msmX], Rleg_2287 [msmX], Rleg_6159 [msmX], Rleg_4985 [msmX], Rleg_4984 [msmX], Rleg_4710 [msmX], Rleg_5050 [msmX], Rleg_3783 [msmX]) + Rleg_1868 [msmG] group (Rleg_1868 [msmG], Rleg_4749 [msmG], Rleg_1308 [msmG], Rleg_2904 [msmG], Rleg_6534 [msmG]) + Rleg_1307 [msmF] group (Rleg_1307 [msmF], Rleg_1867 [msmF], Rleg_4750 [msmF], Rleg_2905 [msmF], Rleg_6533 [msmF], Rleg_5674 [msmF]) + Rleg_2906 [msmE] group (Rleg_2906 [msmE], Rleg_4751 [msmE], Rleg_1306 [msmE], Rleg_6532 [msmE], Rleg_1866 [msmE]) (relation type not given)
Lactose/L-Arabinose is linked to the complex of Rleg_6115 [lacK] + Rleg_6114 [lacG] + Rleg_6113 [lacF] + Rleg_6112 [lacE] (relation type not given)
Mannitol/D-Sorbitol is linked to the complex of Rleg_3749 [malK] group + Rleg_3750 [smoG] + Rleg_3751 [smoF] + Rleg_3752 [smoE] (relation type not given)
D-Methionine is linked to the complex of Rleg_6095 [metN] + Rleg_6096 [metI] + Rleg_6094 [metQ] (relation type not given)
Urea is linked to the complex of Rleg_3314 [urtE]/Rleg_6651 [urtE] + Rleg_6650 [urtC]/Rleg_3315 [urtD] + Rleg_3316 [urtC]/Rleg_6650 [urtC] + Rleg_3317 [urtB]/Rleg_6649 [urtB] + Rleg_3318 [urtA]/Rleg_6648 [urtA] (relation type not given)
Sucrose/Maltose/alpha,alpha-Trehalose is linked to the complex of Rleg_0387 [aglE]/Rleg_5673 [aglE] + Rleg_0391 [aglK] group (Rleg_0391 [aglK], Rleg_2334 [msmX], Rleg_1485 [msmX], Rleg_5360 [msmX], Rleg_4747 [msmX], Rleg_6524 [msmX], Rleg_4944 [msmX], Rleg_6354 [msmX], Rleg_3398 [msmX], Rleg_6535 [msmX], Rleg_5221 [msmX], Rleg_5388 [msmX], Rleg_2430 [msmX], Rleg_5695 [msmX], Rleg_6762 [msmX], Rleg_4721 [msmX], Rleg_4866 [msmX], Rleg_5338 [msmX], Rleg_0283 [msmX], Rleg_1869 [msmX], Rleg_2431 [msmX], Rleg_2287 [msmX], Rleg_6159 [msmX], Rleg_4985 [msmX], Rleg_4984 [msmX], Rleg_4710 [msmX], Rleg_5050 [msmX], Rleg_3783 [msmX]) + Rleg_0389 [aglG]/Rleg_5675 [aglG] + Rleg_0388 [aglF] (relation type not given)
Digalacturonate is linked to the complex of Rleg_1887 [aguG]/Rleg_5082 [aguG] + Rleg_5081 [aguF]/Rleg_1886 [aguF] + Rleg_1885 [aguE]/Rleg_5076 [aguE] (relation type not given)
Oligopeptide is linked to the complex of Rleg_3107 [oppF] + Rleg_3106 [oppD] + Rleg_3105 [oppC] + Rleg_3104 [oppB] + Rleg_3103 [oppA] (relation type not given)
Dipeptide/Heme/5-Aminolevulinate is linked to the complex of Rleg_0426 [dppF] + Rleg_0425 [dppD] + Rleg_0424 [dppC] + Rleg_0423 [dppB] + Rleg_0422 [dppA] (relation type not given)
alpha,alpha-Trehalose/Maltose is linked to Rleg_3776 [malK] group (Rleg_3749 [malK], Rleg_3776 [malK], Rleg_6630 [malK], Rleg_5080 [malK], Rleg_4348 [malK], Rleg_2649 [malK], Rleg_2902 [malK], Rleg_3427 [malK], Rleg_5678 [malK], Rleg_3906 [malK], Rleg_1888 [malK]) (relation type not given)
Cellobiose is linked to Rleg_2334 [msmX] group (relation type not given)
alpha-1,5-L-Arabinobiose/alpha-1,5-L-Arabinotriose/alpha-1,5-L-Arabinotetraose is linked to Rleg_2334 [msmX] group (relation type not given)
Chitobiose is linked to Rleg_2334 [msmX] group (relation type not given)
Phospholipid is linked to the complex of Rleg_2194 [mlaF] + Rleg_2195 [mlaE] + Rleg_2193 [mlaD] (relation type not given)
Fe(III)hydroxamate is linked to the complex of Rleg_6475 [fhuD]/Rleg_6720 [fhuD] + Rleg_6476 [fhuB]/Rleg_6721 [fhuB] + Rleg_6474 [fhuC]/Rleg_6719 [fhuC] (relation type not given)
D-Glucose/D-Mannose is linked to the complex of Rleg_2334 [msmX] group + Rleg_2335 [gtsC] group (Rleg_2335 [gtsC], Rleg_6355 [gtsC], Rleg_3784 [gtsC], Rleg_1484 [gtsC]) + Rleg_2336 [gtsB] group (Rleg_2336 [gtsB], Rleg_1483 [gtsB], Rleg_3785 [gtsB], Rleg_6356 [gtsB]) + Rleg_2337 [gtsA] group (Rleg_2337 [gtsA], Rleg_6357 [gtsA], Rleg_3786 [gtsA], Rleg_1482 [gtsA]) (relation type not given)
Adenosine/Inosine/Uridine is linked to the complex of Rleg_4458 [bmpA] group (Rleg_4458 [bmpA], Rleg_6181 [bmpA], Rleg_6465 [bmpA], Rleg_1903 [bmpA], Rleg_6457 [bmpA]) + Rleg_6462 [nupC] group (Rleg_6462 [nupC], Rleg_6177 [nupC], Rleg_6455 [nupC], Rleg_4461 [nupC], Rleg_1902 [nupC]) + Rleg_6179 [nupA] group (Rleg_6179 [nupA], Rleg_4459 [nupA], Rleg_6451 [nupA], Rleg_1900 [nupA], Rleg_6464 [nupA]) + Rleg_4460 [nupB] group (Rleg_4460 [nupB], Rleg_6456 [nupB], Rleg_1901 [nupB], Rleg_6463 [nupB], Rleg_6178 [nupB]) (relation type not given)
Zinc cation is linked to the complex of Rleg_2717 [znuC] + Rleg_2716 [znuB] + Rleg_2718 [znuA] (relation type not given)
Fe2+/Manganese is linked to the complex of Rleg_3453 [sitB] + Rleg_3455 [sitD] + Rleg_3454 [sitC] + Rleg_3452 [sitA] (relation type not given)
L-Arabinose is linked to the complex of Rleg_3764 [araG] + Rleg_3763 [araH] + Rleg_3765 [araF] (relation type not given)
D-Xylose is linked to the complex of Rleg_3187 [xylG]/Rleg_6322 [xylG] + Rleg_3186 [xylH]/Rleg_6323 [xylH] + Rleg_3185 [xylF]/Rleg_6321 [xylF] (relation type not given)
AI-2/D-Ribose/D-Xylose is linked to the complex of Rleg_6383 [rbsA] group (Rleg_6383 [rbsA], Rleg_6088 [rbsA], Rleg_4644 [rbsA], Rleg_5973 [rbsA], Rleg_6162 [rbsA], Rleg_0156 [rbsA], Rleg_1964 [rbsA], Rleg_2258 [rbsA], Rleg_3707 [rbsA], Rleg_4598 [rbsA], Rleg_5155 [rbsA], Rleg_6411 [rbsA], Rleg_0711 [rbsA]) + Rleg_4646 [rbsC] group (Rleg_4646 [rbsC], Rleg_5974 [rbsC], Rleg_0155 [rbsC], Rleg_0712 [rbsC], Rleg_3706 [rbsC], Rleg_2256 [rbsC], Rleg_1965 [rbsC], Rleg_6207 [rbsC], Rleg_6410 [rbsC], Rleg_4599 [rbsC], Rleg_5156 [rbsC], Rleg_6381 [rbsC], Rleg_6382 [rbsC], Rleg_3426 [rbsC], Rleg_4645 [rbsC], Rleg_6089 [rbsC], Rleg_5975 [rbsC], Rleg_6163 [rbsC]) + rbsB group (rbsB, Rleg_0157 [rbsB], Rleg_6384 [rbsB], Rleg_0713 [rbsB], Rleg_3705 [rbsB], Rleg_2257 [rbsB], Rleg_1963 [rbsB], Rleg_6409 [rbsB], Rleg_5154 [rbsB], Rleg_6161 [rbsB], Rleg_4643 [rbsB], Rleg_3423 [rbsB], Rleg_6087 [rbsB], Rleg_4597 [rbsB]) (relation type not given)
D-Galactofuranose is linked to the complex of Rleg_1904 [ytfQ] + Rleg_1905 [ytfR] + Rleg_1906 [ytfT]/Rleg_1907 [ytfT] (relation type not given)
Biotin is linked to the complex of Rleg_0623 [bioN] + Rleg_0624 [bioM] + Rleg_0622 [bioY] (relation type not given)
D-Fructose is linked to the complex of Rleg_0128 [frcA] + Rleg_0127 [frcC] + Rleg_0126 [frcB] (relation type not given)
D-Rhamnose is linked to the complex of Rleg_6012 [rhaP]/Rleg_6711 [rhaT] + Rleg_6713 [rhaQ]/Rleg_6011 [rhaQ] + Rleg_6712 [rhaP]/Rleg_6012 [rhaP] + Rleg_6710 [rhaS]/Rleg_6010 [rhaS] (relation type not given)
Erythritol is linked to the complex of Rleg_5321 [eryE]/Rleg_4757 [eryE] + Rleg_5320 [eryF]/Rleg_4756 [eryF] + Rleg_5319 [eryG]/Rleg_4759 [eryG] (relation type not given)
Xylitol is linked to the complex of Rleg_1397 [xltA] + Rleg_1398 [xltB] + Rleg_1399 [xltC] (relation type not given)
Biotin is linked to Rleg_0622 [bioY] (relation type not given)
sn-Glycerol 3-phosphate is linked to the complex of Rleg_3388 [ugpC]/Rleg_6262 [ugpC]/Rleg_5207 [ugpC] + Rleg_3389 [ugpE]/Rleg_6259 [ugpE]/Rleg_5206 [ugpE] + Rleg_3390 [ugpA]/Rleg_6260 [ugpA]/Rleg_5205 [ugpA] + Rleg_3391 [ugpB]/Rleg_6261 [ugpB]/Rleg_5204 [ugpB] (relation type not given)
myo-Inositol is linked to the complex of Rleg_4183 [inositol transport system ATP-binding protein] + Rleg_4182 [inositol transport system permease protein] + Rleg_4184 [inositol transport system substrate-binding protein]/Rleg_4893 [inositol transport system substrate-binding protein]/Rleg_5068 [inositol transport system substrate-binding protein] (relation type not given)
Inositol 1-phosphate is linked to the complex of Rleg_6133 [inoK] + Rleg_6132 [inoG] + Rleg_6131 [inoF] + Rleg_6130 [inoE] (relation type not given)
Glycerol is linked to the complex of Rleg_5982 [glpS] + Rleg_5979 [glpQ] + Rleg_5980 [glpP] + Rleg_5977 [glpV] + Rleg_5981 [glpT] (relation type not given)

Genes:
Rleg_6755: sulfate ABC transporter, periplasmic sulfate-binding protein [K23163]
Rleg_6756: sulfate ABC transporter, inner membrane subunit CysT [K02046]
Rleg_6757: sulfate ABC transporter, inner membrane subunit CysW [K02047]
Rleg_6758: sulfate ABC transporter, ATPase subunit [K02045; EC 7.3.2.3]
Rleg_6461: nitrate ABC transporter, substrate-binding protein [K15576]
Rleg_6460: nitrate ABC transporter, inner membrane subunit [K15577]
Rleg_6459: nitrate ABC transporter, ATPase subunits C and D [K15578; EC 7.3.2.4]
Rleg_1635: ABC transporter [K15553]
Rleg_4368: aliphatic sulfonates family ABC transporter, periplsmic ligand-binding protein [K15553]
Rleg_2306: aliphatic sulfonates family ABC transporter, periplsmic ligand-binding protein [K15553]
Rleg_3007: aliphatic sulfonates family ABC transporter, periplsmic ligand-binding protein [K15553]
Rleg_6407: conserved hypothetical protein [K15553]
Rleg_5063: putative ABC transporter, substrate-binding protein [K15553]
Rleg_2304: binding-protein-dependent transport systems inner membrane component [K15554]
Rleg_3008: binding-protein-dependent transport systems inner membrane component [K15554]
Rleg_6406: binding-protein-dependent transport systems inner membrane component [K15554]
Rleg_5061: binding-protein-dependent transport systems inner membrane component [K15554]
Rleg_6405: ABC transporter related [K15555; EC 7.6.2.14]
Rleg_2303: ABC transporter related [K15555; EC 7.6.2.14]
Rleg_3009: ABC transporter related [K15555; EC 7.6.2.14]
Rleg_5062: ABC transporter related [K15555; EC 7.6.2.14]
Rleg_4202: molybdenum ABC transporter, periplasmic molybdate-binding protein [K02020]
Rleg_4203: molybdate ABC transporter, inner membrane subunit [K02018]
Rleg_4204: molybdate ABC transporter, ATPase subunit [K02017; EC 7.3.2.5]
Rleg_2736: extracellular solute-binding protein family 1 [K02012]
Rleg_6060: extracellular solute-binding protein family 1 [K02012]
Rleg_6061: extracellular solute-binding protein family 1 [K02012]
Rleg_4112: extracellular solute-binding protein family 1 [K02012]
Rleg_3637: extracellular solute-binding protein family 1 [K02012]
Rleg_2735: binding-protein-dependent transport systems inner membrane component [K02011]
Rleg_6062: binding-protein-dependent transport systems inner membrane component [K02011]
Rleg_4111: binding-protein-dependent transport systems inner membrane component [K02011]
Rleg_4110: ABC transporter related [K02010; EC 7.2.2.7]
Rleg_2734: ABC transporter related [K02010; EC 7.2.2.7]
Rleg_6063: ABC transporter related [K02010; EC 7.2.2.7]
Rleg_6036: extracellular solute-binding protein family 1 [K11069]
Rleg_6034: binding-protein-dependent transport systems inner membrane component [K11070]
Rleg_6035: binding-protein-dependent transport systems inner membrane component [K11071]
Rleg_6033: spermidine/putrescine ABC transporter ATPase subunit [K11072; EC 7.6.2.11]
Rleg_0407: extracellular solute-binding protein family 1 [K11073]
Rleg_0410: binding-protein-dependent transport systems inner membrane component [K11074]
Rleg_0409: binding-protein-dependent transport systems inner membrane component [K11075]
Rleg_0408: spermidine/putrescine ABC transporter ATPase subunit [K11076; EC 7.6.2.16]
Rleg_3092: choline ABC transporter, periplasmic binding protein [K02002]
Rleg_2382: Substrate-binding region of ABC-type glycine betaine transport system [K02002]
Rleg_4822: Substrate-binding region of ABC-type glycine betaine transport system [K02002]
Rleg_4837: Substrate-binding region of ABC-type glycine betaine transport system [K02002]
Rleg_4839: binding-protein-dependent transport systems inner membrane component [K02001]
Rleg_4821: binding-protein-dependent transport systems inner membrane component [K02001]
Rleg_3093: choline ABC transporter, permease protein [K02001]
Rleg_4840: binding-protein-dependent transport systems inner membrane component [K02001]
Rleg_3094: ABC transporter related [K02000; EC 7.6.2.9]
Rleg_4820: ABC transporter related [K02000; EC 7.6.2.9]
Rleg_4838: glycine betaine/L-proline ABC transporter, ATPase subunit [K02000; EC 7.6.2.9]
Rleg_0151: Substrate-binding region of ABC-type glycine betaine transport system [K05845]
Rleg_0148: binding-protein-dependent transport systems inner membrane component [K05846]
Rleg_0150: binding-protein-dependent transport systems inner membrane component [K05846]
Rleg_0149: ABC transporter related [K05847; EC 7.6.2.9]
Rleg_3749: ABC transporter related [K10111; EC 7.5.2.-]
Rleg_3776: ABC transporter related [K10111; EC 7.5.2.-]
Rleg_6630: ABC transporter related [K10111; EC 7.5.2.-]
Rleg_5080: ABC transporter related [K10111; EC 7.5.2.-]
Rleg_4348: ABC transporter related [K10111; EC 7.5.2.-]
Rleg_2649: ABC transporter related [K10111; EC 7.5.2.-]
Rleg_2902: ABC transporter related [K10111; EC 7.5.2.-]
Rleg_3427: ABC transporter related [K10111; EC 7.5.2.-]
Rleg_5678: ABC transporter related [K10111; EC 7.5.2.-]
Rleg_3906: ABC transporter related [K10111; EC 7.5.2.-]
Rleg_1888: ABC transporter related [K10111; EC 7.5.2.-]
Rleg_2334: ABC transporter related [K10112; EC 7.5.2.-]
Rleg_1485: ABC transporter related [K10112; EC 7.5.2.-]
Rleg_5360: ABC transporter related [K10112; EC 7.5.2.-]
Rleg_4747: ABC transporter related [K10112; EC 7.5.2.-]
Rleg_6524: ABC transporter related [K10112; EC 7.5.2.-]
Rleg_4944: ABC transporter related [K10112; EC 7.5.2.-]
Rleg_6354: ABC transporter related [K10112; EC 7.5.2.-]
Rleg_3398: ABC transporter related [K10112; EC 7.5.2.-]
Rleg_6535: ABC transporter related [K10112; EC 7.5.2.-]
Rleg_5221: ABC transporter related [K10112; EC 7.5.2.-]
Rleg_5388: ABC transporter related [K10112; EC 7.5.2.-]
Rleg_2430: ABC transporter related [K10112; EC 7.5.2.-]
Rleg_5695: ABC transporter related [K10112; EC 7.5.2.-]
Rleg_6762: ABC transporter related [K10112; EC 7.5.2.-]
Rleg_4721: ABC transporter related [K10112; EC 7.5.2.-]
Rleg_4866: ABC transporter related [K10112; EC 7.5.2.-]
Rleg_5338: ABC transporter related [K10112; EC 7.5.2.-]
Rleg_0283: ABC transporter related [K10112; EC 7.5.2.-]
Rleg_1869: ABC transporter related [K10112; EC 7.5.2.-]
Rleg_2431: ABC transporter related [K10112; EC 7.5.2.-]
Rleg_2287: ABC transporter related [K10112; EC 7.5.2.-]
Rleg_6159: ABC transporter related [K10112; EC 7.5.2.-]
Rleg_4985: ABC transporter related [K10112; EC 7.5.2.-]
Rleg_4984: ABC transporter related [K10112; EC 7.5.2.-]
Rleg_4710: ABC transporter related [K10112; EC 7.5.2.-]
Rleg_5050: ABC transporter related [K10112; EC 7.5.2.-]
Rleg_3783: ABC transporter related [K10112; EC 7.5.2.-]
Rleg_2906: extracellular solute-binding protein family 1 [K10117]
Rleg_4751: extracellular solute-binding protein family 1 [K10117]
Rleg_1306: extracellular solute-binding protein family 1 [K10117]
Rleg_6532: extracellular solute-binding protein family 1 [K10117]
Rleg_1866: extracellular solute-binding protein family 1 [K10117]
Rleg_1307: binding-protein-dependent transport systems inner membrane component [K10118]
Rleg_1867: binding-protein-dependent transport systems inner membrane component [K10118]
Rleg_4750: binding-protein-dependent transport systems inner membrane component [K10118]
Rleg_2905: binding-protein-dependent transport systems inner membrane component [K10118]
Rleg_6533: binding-protein-dependent transport systems inner membrane component [K10118]
Rleg_5674: binding-protein-dependent transport systems inner membrane component [K10118]
Rleg_1868: binding-protein-dependent transport systems inner membrane component [K10119]
Rleg_4749: binding-protein-dependent transport systems inner membrane component [K10119]
Rleg_1308: binding-protein-dependent transport systems inner membrane component [K10119]
Rleg_2904: binding-protein-dependent transport systems inner membrane component [K10119]
Rleg_6534: binding-protein-dependent transport systems inner membrane component [K10119]
Rleg_6112: extracellular solute-binding protein family 1 [K10188]
Rleg_6113: binding-protein-dependent transport systems inner membrane component [K10189]
Rleg_6114: binding-protein-dependent transport systems inner membrane component [K10190]
Rleg_6115: ABC transporter related [K10191]
Rleg_3752: extracellular solute-binding protein family 1 [K10227]
Rleg_3751: binding-protein-dependent transport systems inner membrane component [K10228]
Rleg_3750: binding-protein-dependent transport systems inner membrane component [K10229]
Rleg_0387: extracellular solute-binding protein family 1 [K10232]
Rleg_5673: extracellular solute-binding protein family 1 [K10232]
Rleg_0388: binding-protein-dependent transport systems inner membrane component [K10233]
Rleg_0389: binding-protein-dependent transport systems inner membrane component [K10234]
Rleg_5675: binding-protein-dependent transport systems inner membrane component [K10234]
Rleg_0391: ABC transporter related [K10235]
Rleg_1885: extracellular solute-binding protein family 1 [K17241]
Rleg_5076: extracellular solute-binding protein family 1 [K17241]
Rleg_5081: binding-protein-dependent transport systems inner membrane component [K17242]
Rleg_1886: binding-protein-dependent transport systems inner membrane component [K17242]
Rleg_1887: binding-protein-dependent transport systems inner membrane component [K17243]
Rleg_5082: binding-protein-dependent transport systems inner membrane component [K17243]
Rleg_6252: periplasmic binding protein/LacI transcriptional regulator [K23545]
Rleg_6250: inner-membrane translocator [K23546]
Rleg_6251: ABC transporter related [K23547]
Rleg_3175: xylose ABC transporter, substrate-binding protein [K10546]
Rleg_3173: inner-membrane translocator [K10547]
Rleg_3174: ABC transporter related [K10548; EC 7.5.2.-]
Rleg_2193: Mammalian cell entry related domain protein [K02067]
Rleg_2195: protein of unknown function DUF140 [K02066]
Rleg_2194: ABC transporter related [K02065]
Rleg_4458: basic membrane lipoprotein [K07335]
Rleg_6181: basic membrane lipoprotein [K07335]
Rleg_6465: basic membrane lipoprotein [K07335]
Rleg_1903: basic membrane lipoprotein [K07335]
Rleg_6457: basic membrane lipoprotein [K07335]
Rleg_4460: inner-membrane translocator [K23535]
Rleg_6456: inner-membrane translocator [K23535]
Rleg_1901: inner-membrane translocator [K23535]
Rleg_6463: inner-membrane translocator [K23535]
Rleg_6178: inner-membrane translocator [K23535]
Rleg_6462: inner-membrane translocator [K23536]
Rleg_6177: inner-membrane translocator [K23536]
Rleg_6455: inner-membrane translocator [K23536]
Rleg_4461: inner-membrane translocator [K23536]
Rleg_1902: inner-membrane translocator [K23536]
Rleg_6179: ABC transporter related [K23537]
Rleg_4459: ABC transporter related [K23537]
Rleg_6451: ABC transporter related [K23537]
Rleg_1900: ABC transporter related [K23537]
Rleg_6464: ABC transporter related [K23537]
Rleg_2337: extracellular solute-binding protein family 1 [K17315]
Rleg_6357: extracellular solute-binding protein family 1 [K17315]
Rleg_3786: extracellular solute-binding protein family 1 [K17315]
Rleg_1482: extracellular solute-binding protein family 1 [K17315]
Rleg_2336: binding-protein-dependent transport systems inner membrane component [K17316]
Rleg_1483: binding-protein-dependent transport systems inner membrane component [K17316]
Rleg_3785: binding-protein-dependent transport systems inner membrane component [K17316]
Rleg_6356: binding-protein-dependent transport systems inner membrane component [K17316]
Rleg_2335: binding-protein-dependent transport systems inner membrane component [K17317]
Rleg_6355: binding-protein-dependent transport systems inner membrane component [K17317]
Rleg_3784: binding-protein-dependent transport systems inner membrane component [K17317]
Rleg_1484: binding-protein-dependent transport systems inner membrane component [K17317]
Rleg_0157: sugar ABC transporter, substrate-binding protein [K10439]
Rleg_6384: sugar ABC transporter, substrate-binding protein [K10439]
Rleg_0713: periplasmic binding protein/LacI transcriptional regulator [K10439]
Rleg_3705: putative sugar ABC transporter, substrate-binding protein [K10439]
Rleg_2257: periplasmic binding protein/LacI transcriptional regulator [K10439]
Rleg_1963: sugar ABC transporter substrate-binding protein [K10439]
Rleg_6409: putative sugar ABC transporter, substrate-binding protein [K10439]
Rleg_5154: putative ABC transporter periplasmic sugar-binding protein [K10439]
Rleg_6161: periplasmic binding protein/LacI transcriptional regulator [K10439]
Rleg_4643: sugar ABC transporter, substrate-binding protein [K10439]
Rleg_3423: putative sugar ABC transporter, substrate-binding protein [K10439]
Rleg_6087: periplasmic binding protein/LacI transcriptional regulator [K10439]
rbsB (Rleg_5972): ABC transporter substrate binding protein (ribose) [K10439]
Rleg_4597: periplasmic binding protein/LacI transcriptional regulator [K10439]
Rleg_4646: inner-membrane translocator [K10440]
Rleg_5974: inner-membrane translocator [K10440]
Rleg_0155: inner-membrane translocator [K10440]
Rleg_0712: inner-membrane translocator [K10440]
Rleg_3706: inner-membrane translocator [K10440]
Rleg_2256: inner-membrane translocator [K10440]
Rleg_1965: inner-membrane translocator [K10440]
Rleg_6207: inner-membrane translocator [K10440]
Rleg_6410: inner-membrane translocator [K10440]
Rleg_4599: inner-membrane translocator [K10440]
Rleg_5156: inner-membrane translocator [K10440]
Rleg_6381: inner-membrane translocator [K10440]
Rleg_6382: inner-membrane translocator [K10440]
Rleg_3426: inner-membrane translocator [K10440]
Rleg_4645: inner-membrane translocator [K10440]
Rleg_6089: inner-membrane translocator [K10440]
Rleg_5975: inner-membrane translocator [K10440]
Rleg_6163: inner-membrane translocator [K10440]
Rleg_6383: ABC transporter related [K10441; EC 7.5.2.7]
Rleg_6088: ABC transporter related [K10441; EC 7.5.2.7]
Rleg_4644: ABC transporter related [K10441; EC 7.5.2.7]
Rleg_5973: ABC transporter related [K10441; EC 7.5.2.7]
Rleg_6162: ABC transporter related [K10441; EC 7.5.2.7]
Rleg_0156: ABC transporter related [K10441; EC 7.5.2.7]
Rleg_1964: ABC transporter related [K10441; EC 7.5.2.7]
Rleg_2258: ABC transporter related [K10441; EC 7.5.2.7]
Rleg_3707: ABC transporter related [K10441; EC 7.5.2.7]
Rleg_4598: ABC transporter related [K10441; EC 7.5.2.7]
Rleg_5155: ABC transporter related [K10441; EC 7.5.2.7]
Rleg_6411: ABC transporter related [K10441; EC 7.5.2.7]
Rleg_0711: ABC transporter related [K10441; EC 7.5.2.7]
Rleg_3765: periplasmic binding protein/LacI transcriptional regulator [K10537]
Rleg_3763: inner-membrane translocator [K10538]
Rleg_3764: ABC transporter related [K10539; EC 7.5.2.12]
Rleg_1904: periplasmic binding protein/LacI transcriptional regulator [K23508]
Rleg_1906: inner-membrane translocator [K23509]
Rleg_1907: inner-membrane translocator [K23509]
Rleg_1905: ABC transporter related [K10820; EC 7.5.2.9]
Rleg_3185: D-xylose ABC transporter, periplasmic substrate-binding protein [K10543]
Rleg_6321: putative sugar ABC transporter, substrate-binding protein [K10543]
Rleg_3186: inner-membrane translocator [K10544]
Rleg_6323: inner-membrane translocator [K10544]
Rleg_3187: ABC transporter related [K10545; EC 7.5.2.10]
Rleg_6322: ABC transporter related [K10545; EC 7.5.2.10]
Rleg_0126: periplasmic binding protein/LacI transcriptional regulator [K10552]
Rleg_0127: inner-membrane translocator [K10553]
Rleg_0128: ABC transporter related [K10554]
Rleg_6710: rhamnose ABC transporter, periplasmic rhamnose-binding protein [K10559]
Rleg_6010: rhamnose ABC transporter, periplasmic rhamnose-binding protein [K10559]
Rleg_6712: inner-membrane translocator [K10560]
Rleg_6012: ABC transporter related [K10560, K10562; EC 7.5.2.-]
Rleg_6713: inner-membrane translocator [K10561]
Rleg_6011: inner-membrane translocator [K10561]
Rleg_6711: ABC transporter related [K10562; EC 7.5.2.-]
Rleg_5319: periplasmic binding protein/LacI transcriptional regulator [K17202]
Rleg_4759: periplasmic binding protein/LacI transcriptional regulator [K17202]
Rleg_5320: inner-membrane translocator [K17203]
Rleg_4756: inner-membrane translocator [K17203]
Rleg_5321: ABC transporter related [K17204]
Rleg_4757: ABC transporter related [K17204]
Rleg_1399: rhizopine-binding protein precursor [K17205]
Rleg_1398: inner-membrane translocator [K17206]
Rleg_1397: ABC transporter related [K17207]
Rleg_4184: periplasmic binding protein/LacI transcriptional regulator [K17213]
Rleg_4893: periplasmic binding protein/LacI transcriptional regulator [K17213]
Rleg_5068: periplasmic binding protein/LacI transcriptional regulator [K17213]
Rleg_4182: inner-membrane translocator [K17214]
Rleg_4183: ABC transporter related [K17215]
Rleg_6130: extracellular solute-binding protein family 1 [K17237]
Rleg_6131: binding-protein-dependent transport systems inner membrane component [K17238]
Rleg_6132: binding-protein-dependent transport systems inner membrane component [K17239]
Rleg_6133: ABC transporter related [K17240]
Rleg_5977: putative sugar ABC transporter, substrate-binding protein [K17321]
Rleg_5980: binding-protein-dependent transport systems inner membrane component [K17322]
Rleg_5979: binding-protein-dependent transport systems inner membrane component [K17323]
Rleg_5982: ABC transporter related [K17324]
Rleg_5981: ABC transporter related [K17325]
Rleg_3391: extracellular solute-binding protein family 1 [K05813]
Rleg_6261: extracellular solute-binding protein family 1 [K05813]
Rleg_5204: extracellular solute-binding protein family 1 [K05813]
Rleg_3390: binding-protein-dependent transport systems inner membrane component [K05814]
Rleg_6260: binding-protein-dependent transport systems inner membrane component [K05814]
Rleg_5205: binding-protein-dependent transport systems inner membrane component [K05814]
Rleg_3389: binding-protein-dependent transport systems inner membrane component [K05815]
Rleg_6259: binding-protein-dependent transport systems inner membrane component [K05815]
Rleg_5206: binding-protein-dependent transport systems inner membrane component [K05815]
Rleg_3388: ABC transporter related [K05816; EC 7.6.2.10]
Rleg_6262: ABC transporter related [K05816; EC 7.6.2.10]
Rleg_5207: ABC transporter related [K05816; EC 7.6.2.10]
Rleg_0178: phosphate ABC transporter, substrate-binding protein [K02040]
Rleg_1332: phosphate ABC transporter, periplasmic phosphate-binding protein [K02040]
Rleg_0179: phosphate ABC transporter, inner membrane subunit PstC [K02037]
Rleg_1333: phosphate ABC transporter, inner membrane subunit PstC [K02037]
Rleg_0180: phosphate ABC transporter, inner membrane subunit PstA [K02038]
Rleg_1334: phosphate ABC transporter, inner membrane subunit PstA [K02038]
Rleg_0181: phosphate ABC transporter, ATPase subunit [K02036; EC 7.3.2.1]
Rleg_1335: phosphate ABC transporter, ATPase subunit [K02036; EC 7.3.2.1]
Rleg_4430: phosphonate ABC transporter, periplasmic phosphonate binding protein [K02044]
Rleg_4428: phosphonate ABC transporter, inner membrane subunit [K02042]
Rleg_4429: phosphonate ABC transporter, inner membrane subunit [K02042]
Rleg_4431: phosphonate ABC transporter, ATPase subunit [K02041; EC 7.3.2.2]
Rleg_6915: extracellular solute-binding protein family 3 [K10018]
Rleg_6913: polar amino acid ABC transporter, inner membrane subunit [K10019]
Rleg_6914: polar amino acid ABC transporter, inner membrane subunit [K10020]
Rleg_6912: ABC transporter related [K10021; EC 7.4.2.1]
Rleg_1760: cationic amino acid ABC transporter, periplasmic binding protein [K09969]
Rleg_1759: polar amino acid ABC transporter, inner membrane subunit [K09970]
Rleg_1758: polar amino acid ABC transporter, inner membrane subunit [K09971]
Rleg_1757: ABC transporter related [K09972; EC 7.4.2.1]
Rleg_4163: extracellular solute-binding protein family 3 [K02424]
Rleg_4164: polar amino acid ABC transporter, inner membrane subunit [K10009]
Rleg_4165: ABC transporter related [K10010; EC 7.4.2.1]
Rleg_0671: extracellular solute-binding protein family 3 [K16957]
Rleg_0672: polar amino acid ABC transporter, inner membrane subunit [K16958]
Rleg_0673: polar amino acid ABC transporter, inner membrane subunit [K16959]
Rleg_0670: ABC transporter related [K16960; EC 7.4.2.1]
Rleg_3099: Extracellular ligand-binding receptor [K01999]
Rleg_3323: Extracellular ligand-binding receptor [K01999]
Rleg_3475: Extracellular ligand-binding receptor [K01999]
Rleg_2124: Extracellular ligand-binding receptor [K01999]
Rleg_6729: Extracellular ligand-binding receptor [K01999]
Rleg_5539: ABC transporter substrate-binding protein [K01999]
Rleg_4801: putative branched-chain amino acid ABC transporter, substrate-binding protein [K01999]
Rleg_6645: Extracellular ligand-binding receptor [K01999]
Rleg_1227: inner-membrane translocator [K01997]
Rleg_3328: inner-membrane translocator [K01997]
Rleg_3476: inner-membrane translocator [K01997]
Rleg_6726: inner-membrane translocator [K01997]
Rleg_5536: inner-membrane translocator [K01997]
Rleg_4798: inner-membrane translocator [K01997]
Rleg_3327: inner-membrane translocator [K01998]
Rleg_3477: inner-membrane translocator [K01998]
Rleg_4797: inner-membrane translocator [K01998]
Rleg_6725: inner-membrane translocator [K01998]
Rleg_5535: inner-membrane translocator [K01998]
Rleg_3326: ABC transporter related [K01995]
Rleg_3478: ABC transporter related [K01995]
Rleg_6728: ABC transporter related [K01995]
Rleg_5538: ABC transporter related [K01995]
Rleg_4800: ABC transporter related [K01995]
Rleg_3325: ABC transporter related [K01996]
Rleg_3479: ABC transporter related [K01996]
Rleg_6727: ABC transporter related [K01996]
Rleg_4799: ABC transporter related [K01996]
Rleg_5537: ABC transporter related [K01996]
Rleg_6094: lipoprotein, YaeC family [K02073]
Rleg_6096: binding-protein-dependent transport systems inner membrane component [K02072]
Rleg_6095: ABC transporter related [K02071]
Rleg_3318: urea ABC transporter, urea binding protein [K11959]
Rleg_6648: Extracellular ligand-binding receptor [K11959]
Rleg_3317: urea ABC transporter, permease protein UrtB [K11960]
Rleg_6649: inner-membrane translocator [K11960]
Rleg_3316: urea ABC transporter, permease protein UrtC [K11961]
Rleg_6650: ABC transporter related [K11961, K11962]
Rleg_3315: urea ABC transporter, ATP-binding protein UrtD [K11962]
Rleg_3314: urea ABC transporter, ATP-binding protein UrtE [K11963]
Rleg_6651: ABC transporter related [K11963]
Rleg_3103: extracellular solute-binding protein family 5 [K15580]
Rleg_3104: binding-protein-dependent transport systems inner membrane component [K15581]
Rleg_3105: binding-protein-dependent transport systems inner membrane component [K15582]
Rleg_3106: oligopeptide/dipeptide ABC transporter, ATPase subunit [K15583]
Rleg_3107: oligopeptide/dipeptide ABC transporter, ATPase subunit [K10823]
Rleg_0422: extracellular solute-binding protein family 5 [K12368]
Rleg_0423: binding-protein-dependent transport systems inner membrane component [K12369]
Rleg_0424: binding-protein-dependent transport systems inner membrane component [K12370]
Rleg_0425: oligopeptide/dipeptide ABC transporter, ATPase subunit [K12371]
Rleg_0426: oligopeptide/dipeptide ABC transporter, ATPase subunit [K12372]
Rleg_4446: extracellular solute-binding protein family 5 [K13893]
Rleg_4447: binding-protein-dependent transport systems inner membrane component [K13894]
Rleg_4448: binding-protein-dependent transport systems inner membrane component [K13895]
Rleg_4449: ABC transporter related [K13896]
Rleg_6475: periplasmic binding protein [K23227]
Rleg_6720: periplasmic binding protein [K23227]
Rleg_6476: transport system permease protein [K23228]
Rleg_6721: transport system permease protein [K23228]
Rleg_6474: ABC transporter related [K10829; EC 7.2.2.16]
Rleg_6719: ABC transporter related [K10829; EC 7.2.2.16]
Rleg_2718: periplasmic solute binding protein [K09815]
Rleg_2716: ABC-3 protein [K09816]
Rleg_2717: ABC transporter related [K09817; EC 7.2.2.20]
Rleg_3452: periplasmic solute binding protein [K11604]
Rleg_3454: ABC-3 protein [K11605]
Rleg_3455: ABC-3 protein [K11606]
Rleg_3453: ABC transporter related [K11607]
Rleg_0622: BioY protein [K03523]
Rleg_0623: cobalt transport protein [K16783]
Rleg_0624: ABC transporter related [K16784; EC 7.6.2.-]
Rleg_0450: ABC-2 type transporter [K09690]
Rleg_3197: ABC-2 type transporter [K09690]
Rleg_0451: ABC transporter related [K09691; EC 7.5.2.14]
Rleg_3196: ABC transporter related [K09691; EC 7.5.2.14]
Rleg_4920: ABC-2 type transporter, NodJ family [K09694]
Rleg_4919: nodulation ABC transporter NodI [K09695]
Rleg_1372: lipoprotein releasing system, transmembrane protein, LolC/E family [K09808]
Rleg_1373: ABC transporter related [K09810; EC 7.6.2.-]
Rleg_4065: heme exporter protein CcmD [K02196]
Rleg_4064: heme exporter protein CcmC [K02195]
Rleg_4063: heme exporter protein CcmB [K02194]
Rleg_4062: heme exporter protein CcmA [K02193; EC 7.6.2.5]
Rleg_1212: permease YjgP/YjgQ family protein [K07091]
Rleg_1211: permease YjgP/YjgQ family protein [K11720]
Rleg_0063: ABC transporter related [K06861; EC 7.5.2.5]
Rleg_3866: cell division protein [K09811]
Rleg_3865: cell division ATP-binding protein FtsE [K09812]
Rleg_4442: ABC transporter related [K11085; EC 7.5.2.6]
Rleg_7143: ABC transporter related [K18889]
Rleg_7144: ABC transporter related [K18890]
Rleg_6211: ABC transporter related [K11004]
Rleg_6343: ABC transporter related [K13409]
Rleg_1175: ABC transporter related [K24821]
Rleg_3044: ABC transporter related [K18893]
Rleg_3046: ABC transporter related [K18893]
Rleg_2545: ABC transporter related [K18893]
Rleg_3226: type I secretion system ATPase [K12536]
Rleg_0276: type I secretion system ATPase [K12536]
Rleg_4325: type I secretion system ATPase [K12536]
Rleg_6120: ABC transporter, CydDC cysteine exporter (CydDC-E) family, permease/ATP-binding protein CydC [K16012]
Rleg_6121: ABC transporter, CydDC cysteine exporter (CydDC-E) family, permease/ATP-binding protein CydD [K16013]
Rleg_0163: Sigma 54 interacting domain protein [K02471]
Rleg_4135: ABC transporter domain protein [K02471]

Compounds on the reference map, across all species:
Orthophosphate; L-Glutamate; D-Glucose; Heme; Manganese; Glycine; Zinc cation; L-Alanine; L-Lysine; L-Aspartate; Glutathione; Sulfate; L-Arginine; L-Glutamine; L-Serine; Copper; L-Ornithine; L-Phenylalanine; Urea; Nitrite; Sucrose; sn-Glycerol 3-phosphate; D-Fructose; Oligopeptide; Dipeptide; Choline; Glycerol; Biotin; D-Ribose; L-Leucine; Putrescine; L-Histidine; myo-Inositol; N-Acetyl-D-glucosamine; L-Proline; L-Amino acid; D-Mannose; Cobalt ion; D-Xylose; L-Valine; Cellobiose; L-Threonine; Maltose; Adenosine; Lactose; Nitrate; Taurine; Riboflavin; L-Arabinose; HCO3-; Nickel; Inosine; Uridine; Spermidine; Thiosulfate; Deoxyguanosine; D-Galacturonate; Lipopolysaccharide; Thiamine; Xylitol; Guanosine; Mannitol; L-Isoleucine; 5-Aminolevulinate; Pectate; Cytidine; Carnitine; L-Cystine; Raffinose; Erythritol; Deoxyuridine; Deoxyadenosine; Betaine; D-Sorbitol; D-Methionine; Phospholipid; Deoxycytidine; Choline sulfate; Cyclomaltodextrin; alpha,alpha-Trehalose; Orthophosphoric monoester; Hydroxyproline; Inositol 1-phosphate; 4-Trimethylammoniobutanoate; 4-Amino-5-hydroxymethyl-2-methylpyrimidine; Sodium cation; Cyanate; D-Allose; Phthalate; Xylobiose; Bacitracin; Chitobiose; Nopaline; D-Rhamnose; Xanthosine; Lipoprotein; Maltotriose; Maltodextrin; Oleandomycin; Isomaltotriose; Digalacturonate; 2-Aminoethylphosphonate; Galactose oligosaccharide; Methyl beta-D-galactoside; (E)-4-(Trimethylammonio)but-2-enoate; Octopine; Ciprofloxacin; Melibiose; Deoxyinosine; Vitamin B12; Fe(III)hydroxamate; Fe(III)dicitrate; Fe-enterobactin; Molybdate; Norfloxacin; Capsular polysaccharide; Lipo-oligosaccharide; Teichoic acid; Hemine; Sparfloxacin; Moxifloxacin; Polymyxin B; Colistin sulfate; Fe2+; Fe3+; Alkanesulfonate; Coelichelin; AI-2; Mannopine; Nickel(2+); N-Formyl-4-amino-5-aminomethyl-2-methylpyrimidine; alpha-1,5-L-Arabinobiose; alpha-1,5-L-Arabinotriose; alpha-1,5-L-Arabinotetraose; Aldotetraouronic acid; Tungstate; D-Galactofuranose; S-Methyl-L-cysteine; Maltotetraose
